One subsystem of 2702.453 (emmamglass/bacterialvaginosis_interactions), a genome-scale metabolic model of Gardnerella vaginalis: 14 reactions and 13 genes.
The model file names no subsystems; reactions are grouped by the subsystem or pathway that their identifiers have in BiGG, VMH, KEGG or MetaCyc, so a group may be only a fragment of its pathway.
Gene identifiers with a prefix, such as gva:HMPREF0424_0482, appear to be sequence matches in KEGG and can belong to other species.

- Pretyrosine + H+ -> L-Phenylalanine + H2O + CO2 in the cytosol. L-Arogenate hydro-lyase (decarboxylating) (EC 4.2.1.51, 4.2.1.91), encoded by gva:HMPREF0424_0482 or bbay:A4V04_08065 or vcc:FAZ90_06410.
- Phosphoenolpyruvate + D-Erythrose4-phosphate + H2O -> DAHP + Phosphate in the cytosol. Dahpsyn-Rxn.N (EC 2.5.1.54, 4.1.2.15), encoded by gva:HMPREF0424_0218.
- DAHP -> 5-Dehydroquinate + Phosphate in the cytosol. 3-Dehydroquinate-Synthase-Rxn.D (EC 4.2.3.4), encoded by gva:HMPREF0424_0380.
- 5-Dehydroquinate <-> H2O + 3-Dehydroshikimate in the cytosol. 3-DEHYDROQUINATE-DEHYDRATASE-RXN (EC 4.2.1.10), encoded by gva:HMPREF0424_0381.
- Shikimate + NADP <-> 3-Dehydroshikimate + NADPH + H+ in the cytosol. Shikimate 5-Dehydrogenase (EC 1.1.1.25, 1.1.1.282), encoded by ptp:RCA23_c30470 or gva:HMPREF0424_0911.
- Anthranilate + PRPP -> N-5-phosphoribosyl-anthranilate + PPi + H+ in the cytosol. ANPRT (EC 2.4.2.18), encoded by daa:AKL17_1428.
- N-5-phosphoribosyl-anthranilate <-> 1-(2-carboxyphenylamino)-1-deoxyribulose 5-phosphate in the cytosol. N-(5-Phospho-beta-D-ribosyl)anthranilate ketol-isomerase (EC 5.3.1.24), no gene assigned.
- 1-(2-carboxyphenylamino)-1-deoxyribulose 5-phosphate + H+ -> H2O + CO2 + Indoleglycerol phosphate in the cytosol. 1-(2-Carboxyphenylamino)-1-Deoxy-D-Ribulose-5-Phosphate Carboxy-Lyase(Cyclizing) (EC 4.1.1.48), no gene assigned.
- ATP + Shikimate <-> 3-phosphoshikimate + ADP + H+ in the cytosol. ATP:shikimate 3-phosphotransferase (EC 2.7.1.71), encoded by gva:HMPREF0424_0380.
- Phosphoenolpyruvate + 3-phosphoshikimate -> Phosphate + 5-O--1-Carboxyvinyl-3-phosphoshikimate in the cytosol. 3-Phosphoshikimate 1-Carboxyvinyltransferase (EC 2.5.1.19), encoded by gvg:HMPREF0421_20573.
- 5-O--1-Carboxyvinyl-3-phosphoshikimate -> Phosphate + Chorismate in the cytosol. Chorismate Synthase (EC 4.2.3.5), encoded by gva:HMPREF0424_0379.
- Chorismate -> Prephenate in the cytosol. Chorismate Mutase (EC 5.4.99.5), encoded by gva:HMPREF0424_0482 or gva:HMPREF0424_0113.
- Prephenate + H+ -> Phenylpyruvate + H2O + CO2 in the cytosol. Prephenate Dehydratase (EC 4.2.1.51, 4.2.1.91), encoded by gva:HMPREF0424_0482 or bbay:A4V04_08065 or vcc:FAZ90_06410.
- NAD + Prephenate -> NADH + CO2 + p-hydroxyphenylpyruvate in the cytosol. Prephenate Dehydrogenase (EC 1.3.1.12), encoded by gva:HMPREF0424_0483.

Subsystem: Phenylalanine, tyrosine and tryptophan biosynthesis